Path2Models BMID000000142527: Taurine and hypotaurine metabolism
Organism: Helicobacter pylori Shi169
4 reactions and 5 genes.
The model assigns no subsystems; reactions are grouped by the KEGG pathway of their KEGG reaction, so a group may be only a fragment of its pathway. Arrows are two-way because the pipeline did not curate directions.

- H2O + L-alanine zwitterion + NAD(+) <=> H(+) + NADH(2-) + NH4(+) + pyruvate in the intracellular. L-Alanine:NAD+ oxidoreductase (deaminating) (EC 1.4.1.1), encoded by HPSH169_07605. KEGG R00396.
- H2O + NAD(+) + L-glutamate <=> H(+) + NADH(2-) + NH4(+) + 2-oxoglutarate in the intracellular. L-glutamate:NAD+ oxidoreductase (deaminating) (EC 1.4.1.2, 1.4.1.3, 1.4.1.4), encoded by HPSH169_05300 or HPSH169_03445. KEGG R00243.
- CoA + acetyl phosphate(2-) <=> acetyl-CoA(4-) + phosphate in the intracellular. acetyl-CoA:phosphate acetyltransferase (EC 2.3.1.8), encoded by HPSH169_04590. KEGG R00230.
- taurine + (5-L-Glutamyl)-peptide <=> a peptide + 5-Glutamyl-taurine in the intracellular. (5-L-glutamyl)-peptide:taurine 5-glutamyltransferase (EC 2.3.2.2), encoded by HPSH169_05525. KEGG R01687.

Genes: HPSH169_07605, HPSH169_04590, HPSH169_05525, HPSH169_05300, HPSH169_03445